One subsystem of SRR9219846.asm1 (Gibbons-Lab/2021_microbiome_course_data), a genome-scale metabolic model of an organism or community that the file does not name: 9 reactions and 10 genes.
The model file names no subsystems; reactions are grouped by the subsystem or pathway that their identifiers have in BiGG, VMH, KEGG or MetaCyc, so a group may be only a fragment of its pathway.

reaction | equation | compartment | EC | gene rule | PMID
Anthranilate synthase 2 | Chorismate + Ammonium => Anthranilate + H2O + H+ + Pyruvate | cytosol | 4.1.3.27 | k141_255_7 or k141_85_23 or (k141_255_6 and k141_255_7) or (k141_255_7 and k141_85_23) | -
Prephenate transaminase | L-Glutamate + H+ + Prephenate <=> L-Arogenate + 2-Oxoglutarate | cytosol | - | k141_68_19 | -
L-Arogenate hydro-lyase | L-Arogenate => CO2 + H2O + L-Phenylalanine | cytosol | 4.2.1.51, 4.2.1.91 | k141_61_72 | -
Phenylalanine racemase | L-Phenylalanine <=> D-phenylalanine + 2 H+ | cytosol | - | - | -
HPH4CL | 4-Hydroxyphenylacetate + H+ => CO2 + 4-methylphenol | cytosol | - | k141_103_16 and k141_230_56 | -
Quinate dehydrogenase  pyrroloquinoline quinone | Pyrroloquinoline-quinone + Quinate <=> 3-Dehydroquinate + Reduced pyrroloquinoline-quinone | cytosol | 1.1.5.8, 1.1.99.25 | k141_250_13 | -
Quinate dehydrogenase  NADP | NADP+ + Quinate <=> 3-Dehydroquinate + H+ + NADPH | cytosol | - | k141_188_45 | -
QSDH | Pyrroloquinoline-quinone + Shikimate <=> 3-Dehydroshikimate + Reduced pyrroloquinoline-quinone | cytosol | - | k141_250_13 | -
SKDH_1 | 3-Dehydroshikimate + H+ + NADH => NAD+ + Shikimate | cytosol | - | k141_258_4 | -

Subsystem: Phenylalanine, tyrosine and tryptophan biosynthesis